A KEGG organism pathway
Organism: Synechococcus sp. KORDI-52 (Prokaryotes > Bacteria > Cyanobacteriota > Synechococcus)
Genes are placed on KEGG's reference pathway by orthology. The organism may not use every step.

[Reaction sequence 1]
Step 1: Pyruvate => (S)-2-Acetolactate. (S)-2-Acetolactate + CO2 <=> 2 Pyruvate (R00226, EC 2.2.1.6). Catalysed by acetolactate synthase I/II/III large subunit: KR52_13345; acetolactate synthase I/III small subunit: KR52_06320.
Step 2: (S)-2-Acetolactate <=> 3-Hydroxy-3-methyl-2-oxobutanoic acid (R05071, EC 1.1.1.86). Catalysed by ketol-acid reductoisomerase: KR52_12745.
Step 3: 3-Hydroxy-3-methyl-2-oxobutanoic acid => (R)-2,3-Dihydroxy-3-methylbutanoate. (R)-2,3-Dihydroxy-3-methylbutanoate + NADP+ <=> 3-Hydroxy-3-methyl-2-oxobutanoic acid + NADPH + H+ (R04440, EC 1.1.1.86). Catalysed by ketol-acid reductoisomerase: KR52_12745.
  Alternative to steps 2-3: (S)-2-Acetolactate => (R)-2,3-Dihydroxy-3-methylbutanoate. (R)-2,3-Dihydroxy-3-methylbutanoate + NADP+ <=> (S)-2-Acetolactate + NADPH + H+ (R04439, EC 1.1.1.86). Catalysed by ketol-acid reductoisomerase: KR52_12745.
Step 4: (R)-2,3-Dihydroxy-3-methylbutanoate => 3-Methyl-2-oxobutanoic acid. (R)-2,3-Dihydroxy-3-methylbutanoate <=> 3-Methyl-2-oxobutanoic acid + H2O (R04441, EC 4.2.1.9). Catalysed by dihydroxy-acid dehydratase: KR52_10385.
Step 5: 3-Methyl-2-oxobutanoic acid <=> L-Valine. L-Valine + 2-Oxoglutarate <=> 3-Methyl-2-oxobutanoic acid + L-Glutamate (R01214, EC 2.6.1.42). Catalysed by branched-chain amino acid aminotransferase: KR52_09710.
Step 6: New starting compound: 2-Oxobutanoate => (S)-2-Aceto-2-hydroxybutanoate. Pyruvate + 2-Oxobutanoate <=> (S)-2-Aceto-2-hydroxybutanoate + CO2 (R08648, EC 2.2.1.6). Catalysed by acetolactate synthase I/II/III large subunit: KR52_13345; acetolactate synthase I/III small subunit: KR52_06320.
Step 7: (S)-2-Aceto-2-hydroxybutanoate <=> (R)-3-Hydroxy-3-methyl-2-oxopentanoate (R05069, EC 1.1.1.86). Catalysed by ketol-acid reductoisomerase: KR52_12745.
Step 8: (R)-3-Hydroxy-3-methyl-2-oxopentanoate => (R)-2,3-Dihydroxy-3-methylpentanoate. (R)-2,3-Dihydroxy-3-methylpentanoate + NADP+ <=> (R)-3-Hydroxy-3-methyl-2-oxopentanoate + NADPH + H+ (R05068, EC 1.1.1.86). Catalysed by ketol-acid reductoisomerase: KR52_12745.
Step 9: (R)-2,3-Dihydroxy-3-methylpentanoate => (S)-3-Methyl-2-oxopentanoic acid. (R)-2,3-Dihydroxy-3-methylpentanoate <=> (S)-3-Methyl-2-oxopentanoic acid + H2O (R05070, EC 4.2.1.9). Catalysed by dihydroxy-acid dehydratase: KR52_10385.
Step 10: (S)-3-Methyl-2-oxopentanoic acid <=> L-Isoleucine. L-Isoleucine + 2-Oxoglutarate <=> (S)-3-Methyl-2-oxopentanoic acid + L-Glutamate (R02199, EC 2.6.1.42). Catalysed by branched-chain amino acid aminotransferase: KR52_09710.

[Reaction sequence 2]
Step 1: L-Aspartate => 4-Phospho-L-aspartate. ATP + L-Aspartate <=> ADP + 4-Phospho-L-aspartate (R00480, EC 2.7.2.4). Catalysed by aspartate kinase: KR52_02120.
Step 2: 4-Phospho-L-aspartate => L-Aspartate 4-semialdehyde. L-Aspartate 4-semialdehyde + Orthophosphate + NADP+ <=> 4-Phospho-L-aspartate + NADPH + H+ (R02291, EC 1.2.1.11). Catalysed by aspartate-semialdehyde dehydrogenase: KR52_02140.
Step 3: L-Aspartate 4-semialdehyde => (2S,4S)-4-Hydroxy-2,3,4,5-tetrahydrodipicolinate. L-Aspartate 4-semialdehyde + Pyruvate <=> (2S,4S)-4-Hydroxy-2,3,4,5-tetrahydrodipicolinate + H2O (R10147, EC 4.3.3.7). Catalysed by 4-hydroxy-tetrahydrodipicolinate synthase: KR52_02135.
Step 4: (2S,4S)-4-Hydroxy-2,3,4,5-tetrahydrodipicolinate => 2,3,4,5-Tetrahydrodipicolinate. 2,3,4,5-Tetrahydrodipicolinate + NAD+ + H2O <=> (2S,4S)-4-Hydroxy-2,3,4,5-tetrahydrodipicolinate + NADH + H+ (R04198, EC 1.17.1.8). Catalysed by 4-hydroxy-tetrahydrodipicolinate reductase: KR52_07195. Alternatively: 2,3,4,5-Tetrahydrodipicolinate + NADP+ + H2O <=> (2S,4S)-4-Hydroxy-2,3,4,5-tetrahydrodipicolinate + NADPH + H+ (R04199, EC 1.17.1.8). Catalysed by 4-hydroxy-tetrahydrodipicolinate reductase: KR52_07195.
Step 5: 2,3,4,5-Tetrahydrodipicolinate => LL-2,6-Diaminoheptanedioate. LL-2,6-Diaminoheptanedioate + 2-Oxoglutarate <=> 2,3,4,5-Tetrahydrodipicolinate + L-Glutamate + H2O (R07613, EC 2.6.1.83). Catalysed by LL-diaminopimelate aminotransferase: KR52_00880.
Step 6: LL-2,6-Diaminoheptanedioate <=> meso-2,6-Diaminoheptanedioate (R02735, EC 5.1.1.7). Catalysed by diaminopimelate epimerase: KR52_09635.
Step 7: meso-2,6-Diaminoheptanedioate => L-Lysine. meso-2,6-Diaminoheptanedioate <=> L-Lysine + CO2 (R00451, EC 4.1.1.20). Catalysed by diaminopimelate decarboxylase: KR52_08075.

[Reaction sequence 3]
Step 1: Glycerone phosphate <=> D-Glyceraldehyde 3-phosphate. D-Glyceraldehyde 3-phosphate <=> Glycerone phosphate (R01015, EC 5.3.1.1). Catalysed by triosephosphate isomerase (TIM): KR52_07310.
Step 2: D-Glyceraldehyde 3-phosphate <=> 3-Phospho-D-glyceroyl phosphate. D-Glyceraldehyde 3-phosphate + Orthophosphate + NAD+ <=> 3-Phospho-D-glyceroyl phosphate + NADH + H+ (R01061, EC 1.2.1.59). Catalysed by glyceraldehyde-3-phosphate dehydrogenase (NAD(P)+) (phosphorylating): gapA (KR52_02330). Alternatively: D-Glyceraldehyde 3-phosphate + Orthophosphate + NADP+ <=> 3-Phospho-D-glyceroyl phosphate + NADPH + H+ (R01063, EC 1.2.1.59). Catalysed by glyceraldehyde-3-phosphate dehydrogenase (NAD(P)+) (phosphorylating): gapA.
Step 3: 3-Phospho-D-glyceroyl phosphate <=> 3-Phospho-D-glycerate. ATP + 3-Phospho-D-glycerate <=> ADP + 3-Phospho-D-glyceroyl phosphate (R01512, EC 2.7.2.3). Catalysed by phosphoglycerate kinase: pgk (KR52_03645).
Step 4: 3-Phospho-D-glycerate <=> 2-Phospho-D-glycerate. 2-Phospho-D-glycerate <=> 3-Phospho-D-glycerate (R01518, EC 5.4.2.12). Catalysed by 2,3-bisphosphoglycerate-independent phosphoglycerate mutase: KR52_05260.
Step 5: 2-Phospho-D-glycerate <=> Phosphoenolpyruvate. 2-Phospho-D-glycerate <=> Phosphoenolpyruvate + H2O (R00658, EC 4.2.1.11). Catalysed by enolase 1/2/3: eno (KR52_03530).
Step 6: Phosphoenolpyruvate => Pyruvate. ATP + Pyruvate <=> ADP + Phosphoenolpyruvate (R00200, EC 2.7.1.40). Catalysed by pyruvate kinase: KR52_09255.

[Reaction sequence 4]
Step 1: L-Aspartate => 4-Phospho-L-aspartate. Reaction R00480 (KR52_02120), as in step 1 of reaction sequence 2.
Step 2: 4-Phospho-L-aspartate => L-Aspartate 4-semialdehyde. Reaction R02291 (KR52_02140), as in step 2 of reaction sequence 2.
Step 3: L-Aspartate 4-semialdehyde => L-Homoserine. L-Homoserine + NAD+ <=> L-Aspartate 4-semialdehyde + NADH + H+ (R01773, EC 1.1.1.3). Catalysed by homoserine dehydrogenase: KR52_06490. Alternatively: L-Homoserine + NADP+ <=> L-Aspartate 4-semialdehyde + NADPH + H+ (R01775, EC 1.1.1.3). Catalysed by homoserine dehydrogenase: KR52_06490.
Step 4: L-Homoserine => O-Phospho-L-homoserine. ATP + L-Homoserine <=> ADP + O-Phospho-L-homoserine (R01771, EC 2.7.1.39). Catalysed by homoserine kinase: KR52_11885.
Step 5: O-Phospho-L-homoserine => L-Threonine. O-Phospho-L-homoserine + H2O <=> L-Threonine + Orthophosphate (R01466, EC 4.2.3.1). Catalysed by threonine synthase: KR52_02470.

[Reaction sequence 5]
Step 1: L-Glutamate => N-Acetyl-L-glutamate. Acetyl-CoA + L-Glutamate <=> CoA + N-Acetyl-L-glutamate (R00259, EC 2.3.1.1). Catalysed by glutamate N-acetyltransferase / amino-acid N-acetyltransferase: KR52_03470.
Step 2: N-Acetyl-L-glutamate => N-Acetyl-L-glutamate 5-phosphate. ATP + N-Acetyl-L-glutamate <=> ADP + N-Acetyl-L-glutamate 5-phosphate (R02649, EC 2.7.2.8). Catalysed by acetylglutamate kinase: KR52_13530.
Step 3: N-Acetyl-L-glutamate 5-phosphate => N-Acetyl-L-glutamate 5-semialdehyde. N-Acetyl-L-glutamate 5-semialdehyde + Orthophosphate + NADP+ <=> N-Acetyl-L-glutamate 5-phosphate + NADPH + H+ (R03443, EC 1.2.1.38). Catalysed by N-acetyl-gamma-glutamyl-phosphate reductase: argC (KR52_09550).
Step 4: N-Acetyl-L-glutamate 5-semialdehyde => N-Acetylornithine. N-Acetylornithine + 2-Oxoglutarate <=> N-Acetyl-L-glutamate 5-semialdehyde + L-Glutamate (R02283, EC 2.6.1.11). Catalysed by acetylornithine/N-succinyldiaminopimelate aminotransferase: argD (KR52_12650).
Step 5: N-Acetylornithine => L-Ornithine. N-Acetylornithine + L-Glutamate <=> L-Ornithine + N-Acetyl-L-glutamate (R02282, EC 2.3.1.35). Catalysed by glutamate N-acetyltransferase / amino-acid N-acetyltransferase: KR52_03470.

[Reaction sequence 6]
Step 1: D-Fructose 6-phosphate + D-Glyceraldehyde 3-phosphate <=> D-Erythrose 4-phosphate + D-Xylulose 5-phosphate (R01067, EC 2.2.1.1). Catalysed by transketolase: KR52_01830.
Step 2: D-Erythrose 4-phosphate + D-Fructose 6-phosphate <=> Sedoheptulose 7-phosphate + D-Glyceraldehyde 3-phosphate. Sedoheptulose 7-phosphate + D-Glyceraldehyde 3-phosphate <=> D-Erythrose 4-phosphate + D-Fructose 6-phosphate (R08575, EC 2.2.1.2). Catalysed by transaldolase: KR52_13420.
Step 3: Sedoheptulose 7-phosphate + D-Glyceraldehyde 3-phosphate <=> D-Ribose 5-phosphate + D-Xylulose 5-phosphate (R01641, EC 2.2.1.1). Catalysed by transketolase: KR52_01830.
Step 4: D-Xylulose 5-phosphate <=> D-Ribulose 5-phosphate. D-Ribulose 5-phosphate <=> D-Xylulose 5-phosphate (R01529, EC 5.1.3.1). Catalysed by ribulose-phosphate 3-epimerase: KR52_10425.
Step 5: D-Ribulose 5-phosphate <=> D-Ribose 5-phosphate. D-Ribose 5-phosphate <=> D-Ribulose 5-phosphate (R01056, EC 5.3.1.6). Catalysed by ribose 5-phosphate isomerase A: KR52_05880.

[Reaction sequence 7]
Step 1: Oxaloacetate + Acetyl-CoA => Citrate. Citrate + CoA <=> Acetyl-CoA + H2O + Oxaloacetate (R00351, EC 2.3.3.5). Catalysed by 2-methylcitrate synthase: KR52_04025.
Step 2: Citrate => Isocitrate. Citrate <=> cis-Aconitate + H2O (R01325, EC 4.2.1.3). Catalysed by aconitate hydratase 2 / 2-methylisocitrate dehydratase: KR52_02615. Then: Isocitrate <=> cis-Aconitate + H2O (R01900, EC 4.2.1.3). Catalysed by aconitate hydratase 2 / 2-methylisocitrate dehydratase: KR52_02615. Alternatively: Citrate <=> Isocitrate (R01324, EC 4.2.1.3). Catalysed by aconitate hydratase 2 / 2-methylisocitrate dehydratase: KR52_02615.
Step 3: Isocitrate => 2-Oxoglutarate. Isocitrate + NADP+ <=> Oxalosuccinate + NADPH + H+ (R01899, EC 1.1.1.42). Catalysed by isocitrate dehydrogenase: KR52_01705. Then: Oxalosuccinate <=> 2-Oxoglutarate + CO2 (R00268, EC 1.1.1.42). Catalysed by isocitrate dehydrogenase: KR52_01705. Alternatively: Isocitrate + NADP+ <=> 2-Oxoglutarate + CO2 + NADPH + H+ (R00267, EC 1.1.1.42). Catalysed by isocitrate dehydrogenase: KR52_01705.

[Reaction sequence 8]
Step 1: L-Glutamate => L-Glutamyl 5-phosphate. ATP + L-Glutamate <=> ADP + L-Glutamyl 5-phosphate (R00239, EC 2.7.2.11). Catalysed by glutamate 5-kinase: KR52_07005.
Step 2: L-Glutamyl 5-phosphate => L-Glutamate 5-semialdehyde. L-Glutamate 5-semialdehyde + Orthophosphate + NADP+ <=> L-Glutamyl 5-phosphate + NADPH + H+ (R03313, EC 1.2.1.41). Catalysed by glutamate-5-semialdehyde dehydrogenase: KR52_11910.
Step 3: L-Glutamate 5-semialdehyde => (S)-1-Pyrroline-5-carboxylate. L-Glutamate 5-semialdehyde <=> (S)-1-Pyrroline-5-carboxylate + H2O (R03314). Non-enzymatic.
Step 4: (S)-1-Pyrroline-5-carboxylate => L-Proline. L-Proline + NADP+ <=> (S)-1-Pyrroline-5-carboxylate + NADPH + H+ (R01251, EC 1.5.1.2). Catalysed by pyrroline-5-carboxylate reductase: KR52_06160.

[Reaction sequence 9]
Step 1: Carbamoyl phosphate + L-Ornithine => L-Citrulline. Carbamoyl phosphate + L-Ornithine <=> Orthophosphate + L-Citrulline (R01398, EC 2.1.3.3). Catalysed by ornithine carbamoyltransferase: KR52_12315.
Step 2: L-Citrulline + L-Aspartate => N-(L-Arginino)succinate. ATP + L-Citrulline + L-Aspartate <=> AMP + Diphosphate + N-(L-Arginino)succinate (R01954, EC 6.3.4.5). Catalysed by argininosuccinate synthase: KR52_02555.
Step 3: N-(L-Arginino)succinate => L-Arginine + Fumarate. N-(L-Arginino)succinate <=> Fumarate + L-Arginine (R01086, EC 4.3.2.1). Catalysed by argininosuccinate lyase: KR52_02405.

[Reaction sequence 10]
Step 1: L-Serine => O-Acetyl-L-serine. L-Serine + Acetyl-CoA <=> O-Acetyl-L-serine + CoA (R00586, EC 2.3.1.30). Catalysed by serine O-acetyltransferase: KR52_02055.
Step 2: O-Acetyl-L-serine + Hydrogen sulfide => L-Cysteine. O-Acetyl-L-serine + Hydrogen sulfide <=> L-Cysteine + Acetate (R00897, EC 2.5.1.47). Catalysed by cysteine synthase: KR52_04280, KR52_06285.

[Reaction sequence 11 (genes listed for only part of it)]
Step 1: L-Aspartate => 4-Phospho-L-aspartate. Reaction R00480 (KR52_02120), as in step 1 of reaction sequence 2.
Step 2: 4-Phospho-L-aspartate => L-Aspartate 4-semialdehyde. Reaction R02291 (KR52_02140), as in step 2 of reaction sequence 2.
Step 3: L-Aspartate 4-semialdehyde => L-Homoserine. Reaction R01773 (KR52_06490), as in step 3 of reaction sequence 4. Alternatively: Reaction R01775 (KR52_06490), as in step 3 of reaction sequence 4.
Step 4: L-Homoserine => O-Succinyl-L-homoserine. Succinyl-CoA + L-Homoserine <=> CoA + O-Succinyl-L-homoserine (R01777, EC 2.3.1.46). Catalysed by homoserine O-succinyltransferase/O-acetyltransferase: KR52_07450.
Step 5: O-Succinyl-L-homoserine => L-Cystathionine. O-Succinyl-L-homoserine + L-Cysteine <=> L-Cystathionine + Succinate (R03260, EC 2.5.1.48). Catalysed by cystathionine gamma-synthase: KR52_06290.
Step 6: From the product of step 3: L-Homoserine => O-Phospho-L-homoserine. Reaction R01771 (KR52_11885), as in step 4 of reaction sequence 4.
Step 7: O-Phospho-L-homoserine => L-Cystathionine. Reaction R13363. No gene is listed for this step.
Step 8: L-Cystathionine => L-Homocysteine. Reaction R01286. No gene is listed for this step.
Step 9: L-Homocysteine => L-Methionine. 5-Methyltetrahydrofolate + L-Homocysteine <=> Tetrahydrofolate + L-Methionine (R00946, EC 2.1.1.13). Catalysed by 5-methyltetrahydrofolate--homocysteine methyltransferase: KR52_09715.

[Reaction sequence 12 (genes listed for only part of it)]
Step 1: 5-Phospho-alpha-D-ribose 1-diphosphate => 1-(5-Phospho-D-ribosyl)-ATP. 1-(5-Phospho-D-ribosyl)-ATP + Diphosphate <=> ATP + 5-Phospho-alpha-D-ribose 1-diphosphate (R01071, EC 2.4.2.17). Catalysed by ATP phosphoribosyltransferase: KR52_12265; ATP phosphoribosyltransferase regulatory subunit: KR52_09480.
Step 2: 1-(5-Phospho-D-ribosyl)-ATP => Phosphoribosyl-AMP. 1-(5-Phospho-D-ribosyl)-ATP + H2O <=> Phosphoribosyl-AMP + Diphosphate (R04035, EC 3.6.1.31). Catalysed by phosphoribosyl-AMP cyclohydrolase / phosphoribosyl-ATP pyrophosphohydrolase: KR52_12015.
Step 3: Phosphoribosyl-AMP => 5-(5-Phospho-D-ribosylaminoformimino)-1-(5-phosphoribosyl)-imidazole-4-carboxamide. Phosphoribosyl-AMP + H2O <=> 5-(5-Phospho-D-ribosylaminoformimino)-1-(5-phosphoribosyl)-imidazole-4-carboxamide (R04037, EC 3.5.4.19). Catalysed by phosphoribosyl-AMP cyclohydrolase / phosphoribosyl-ATP pyrophosphohydrolase: KR52_12015.
Step 4: 5-(5-Phospho-D-ribosylaminoformimino)-1-(5-phosphoribosyl)-imidazole-4-carboxamide <=> N-(5'-Phospho-D-1'-ribulosylformimino)-5-amino-1-(5''-phospho-D-ribosyl)-4-imidazolecarboxamide (R04640, EC 5.3.1.16). Catalysed by phosphoribosylformimino-5-aminoimidazole carboxamide ribotide isomerase: KR52_06960.
Step 5: N-(5'-Phospho-D-1'-ribulosylformimino)-5-amino-1-(5''-phospho-D-ribosyl)-4-imidazolecarboxamide => D-erythro-1-(Imidazol-4-yl)glycerol 3-phosphate. N-(5'-Phospho-D-1'-ribulosylformimino)-5-amino-1-(5''-phospho-D-ribosyl)-4-imidazolecarboxamide + L-Glutamine <=> D-erythro-1-(Imidazol-4-yl)glycerol 3-phosphate + 1-(5'-Phosphoribosyl)-5-amino-4-imidazolecarboxamide + L-Glutamate (R04558, EC 4.3.2.10). Catalysed by imidazole glycerol-phosphate synthase subunit HisF: KR52_12895; imidazole glycerol-phosphate synthase subunit HisH: KR52_06545.
Step 6: D-erythro-1-(Imidazol-4-yl)glycerol 3-phosphate => 3-(Imidazol-4-yl)-2-oxopropyl phosphate. D-erythro-1-(Imidazol-4-yl)glycerol 3-phosphate <=> 3-(Imidazol-4-yl)-2-oxopropyl phosphate + H2O (R03457, EC 4.2.1.19). Catalysed by imidazoleglycerol-phosphate dehydratase: KR52_01370.
Step 7: 3-(Imidazol-4-yl)-2-oxopropyl phosphate => L-Histidinol phosphate. L-Histidinol phosphate + 2-Oxoglutarate <=> 3-(Imidazol-4-yl)-2-oxopropyl phosphate + L-Glutamate (R03243, EC 2.6.1.9). Catalysed by histidinol-phosphate aminotransferase: KR52_03820.
Step 8: L-Histidinol phosphate => L-Histidinol. Reaction R03013. No gene is listed for this step.
Step 9: L-Histidinol => L-Histidinal. L-Histidinol + NAD+ <=> L-Histidinal + NADH + H+ (R03012, EC 1.1.1.23). Catalysed by histidinol dehydrogenase: KR52_05885.
Step 10: L-Histidinal => L-Histidine. L-Histidinal + H2O + NAD+ <=> L-Histidine + NADH + H+ (R01163, EC 1.1.1.23). Catalysed by histidinol dehydrogenase: KR52_05885.

[Reaction sequence 13 (genes listed for only part of it)]
Step 1: Phosphoenolpyruvate + D-Erythrose 4-phosphate => 2-Dehydro-3-deoxy-D-arabino-heptonate 7-phosphate. Phosphoenolpyruvate + D-Erythrose 4-phosphate + H2O <=> 2-Dehydro-3-deoxy-D-arabino-heptonate 7-phosphate + Orthophosphate (R01826, EC 2.5.1.54). Catalysed by 3-deoxy-7-phosphoheptulonate synthase: KR52_02620.
Step 2: 2-Dehydro-3-deoxy-D-arabino-heptonate 7-phosphate => 3-Dehydroquinate. 2-Dehydro-3-deoxy-D-arabino-heptonate 7-phosphate <=> 3-Dehydroquinate + Orthophosphate (R03083, EC 4.2.3.4). Catalysed by 3-dehydroquinate synthase: KR52_09170.
Step 3: 3-Dehydroquinate => 3-Dehydroshikimate. 3-Dehydroquinate <=> 3-Dehydroshikimate + H2O (R03084, EC 4.2.1.10). Catalysed by 3-dehydroquinate dehydratase II: KR52_14405.
Step 4: 3-Dehydroshikimate => Shikimate. Reaction R02413. No gene is listed for this step.
Step 5: Shikimate => Shikimate 3-phosphate. ATP + Shikimate <=> ADP + Shikimate 3-phosphate (R02412, EC 2.7.1.71). Catalysed by shikimate kinase: KR52_04385.
Step 6: Shikimate 3-phosphate => 5-O-(1-Carboxyvinyl)-3-phosphoshikimate. Phosphoenolpyruvate + Shikimate 3-phosphate <=> Orthophosphate + 5-O-(1-Carboxyvinyl)-3-phosphoshikimate (R03460, EC 2.5.1.19). Catalysed by 3-phosphoshikimate 1-carboxyvinyltransferase: KR52_10980.
Step 7: 5-O-(1-Carboxyvinyl)-3-phosphoshikimate => Chorismate. 5-O-(1-Carboxyvinyl)-3-phosphoshikimate <=> Chorismate + Orthophosphate (R01714, EC 4.2.3.5). Catalysed by chorismate synthase: KR52_00925.

[Reaction sequence 14]
Step 1: Chorismate => Anthranilate. Chorismate + Ammonia <=> Anthranilate + Pyruvate + H2O (R00985, EC 4.1.3.27). Catalysed by anthranilate synthase component I: KR52_00435. Alternatively: Chorismate + L-Glutamine <=> Anthranilate + Pyruvate + L-Glutamate (R00986, EC 4.1.3.27). Catalysed by anthranilate synthase component I: KR52_00435.
Step 2: Anthranilate => N-(5-Phospho-D-ribosyl)anthranilate. N-(5-Phospho-D-ribosyl)anthranilate + Diphosphate <=> Anthranilate + 5-Phospho-alpha-D-ribose 1-diphosphate (R01073, EC 2.4.2.18). Catalysed by anthranilate phosphoribosyltransferase: KR52_10840.
Step 3: N-(5-Phospho-D-ribosyl)anthranilate <=> 1-(2-Carboxyphenylamino)-1-deoxy-D-ribulose 5-phosphate (R03509, EC 5.3.1.24). Catalysed by phosphoribosylanthranilate isomerase: KR52_13275.
Step 4: 1-(2-Carboxyphenylamino)-1-deoxy-D-ribulose 5-phosphate => Indoleglycerol phosphate. 1-(2-Carboxyphenylamino)-1-deoxy-D-ribulose 5-phosphate <=> Indoleglycerol phosphate + CO2 + H2O (R03508, EC 4.1.1.48). Catalysed by indole-3-glycerol phosphate synthase: KR52_12615.
Step 5: Indoleglycerol phosphate => L-Tryptophan. L-Serine + Indoleglycerol phosphate <=> L-Tryptophan + D-Glyceraldehyde 3-phosphate + H2O (R02722, EC 4.2.1.20). Catalysed by tryptophan synthase alpha chain: trpA (KR52_12085); tryptophan synthase beta chain: KR52_04000.

[Reaction sequence 15]
Step 1: Chorismate <=> Prephenate (R01715, EC 5.4.99.5). Catalysed by chorismate mutase: KR52_14095.
Step 2: Prephenate => Phenylpyruvate. Prephenate <=> Phenylpyruvate + H2O + CO2 (R01373, EC 4.2.1.51). Catalysed by prephenate dehydratase: KR52_00855.
Step 3: Phenylpyruvate => L-Phenylalanine. L-Phenylalanine + 2-Oxoglutarate <=> Phenylpyruvate + L-Glutamate (R00694, EC 2.6.1.1, 2.6.1.9). Catalysed by aspartate aminotransferase: KR52_10080; histidinol-phosphate aminotransferase: KR52_03820.

[Reaction sequence 16 (genes listed for only part of it)]
Step 1: Pyruvate => (R)-2-Methylmalate. Reaction R07399. No gene is listed for this step.
Step 2: (R)-2-Methylmalate => 2-Methylmaleate. (R)-2-Methylmalate <=> 2-Methylmaleate + H2O (R03896, EC 4.2.1.35). Catalysed by 3-isopropylmalate/(R)-2-methylmalate dehydratase large subunit: KR52_01200; 3-isopropylmalate/(R)-2-methylmalate dehydratase small subunit: KR52_01195.
Step 3: 2-Methylmaleate => D-erythro-3-Methylmalate. 2-Methylmaleate + H2O <=> D-erythro-3-Methylmalate (R03898, EC 4.2.1.35). Catalysed by 3-isopropylmalate/(R)-2-methylmalate dehydratase large subunit: KR52_01200; 3-isopropylmalate/(R)-2-methylmalate dehydratase small subunit: KR52_01195.
Step 4: D-erythro-3-Methylmalate => 2-Oxobutanoate. 2-Oxobutanoate + CO2 + NADH + H+ <=> D-erythro-3-Methylmalate + NAD+ (R00994, EC 1.1.1.85). Catalysed by 3-isopropylmalate dehydrogenase: KR52_07015.

[Further reactions]
  N-Succinyl-2-L-amino-6-oxoheptanedioate => N-Succinyl-LL-2,6-diaminoheptanedioate. N-Succinyl-LL-2,6-diaminoheptanedioate + 2-Oxoglutarate <=> N-Succinyl-2-L-amino-6-oxoheptanedioate + L-Glutamate (R04475, EC 2.6.1.17). Catalysed by acetylornithine/N-succinyldiaminopimelate aminotransferase: argD.
  L-Threonine => 2-Oxobutanoate. L-Threonine <=> 2-Oxobutanoate + Ammonia (R00996, EC 4.3.1.19). Catalysed by threonine dehydratase: KR52_09280.
  L-Methionine => S-Adenosyl-L-methionine. Orthophosphate + Diphosphate + S-Adenosyl-L-methionine <=> ATP + L-Methionine + H2O (R00177, EC 2.5.1.6). Catalysed by S-adenosylmethionine synthetase: KR52_00120.
  L-Cystathionine => L-Cysteine. L-Cystathionine + H2O <=> L-Cysteine + Ammonia + 2-Oxobutanoate (R01001, EC 4.4.1.1). Catalysed by cystathionine gamma-lyase: KR52_06295.
  D-Fructose 1,6-bisphosphate <=> D-Glyceraldehyde 3-phosphate. D-Fructose 1,6-bisphosphate <=> Glycerone phosphate + D-Glyceraldehyde 3-phosphate (R01068, EC 4.1.2.13). Catalysed by fructose-bisphosphate aldolase, class I: KR52_07050; fructose-bisphosphate aldolase, class II: KR52_07055.
  3-Phospho-D-glycerate <=> 3-Phosphonooxypyruvate. 3-Phospho-D-glycerate + NAD+ <=> 3-Phosphonooxypyruvate + NADH + H+ (R01513, EC 1.1.1.95). Catalysed by D-3-phosphoglycerate dehydrogenase / 2-oxoglutarate reductase: KR52_05335.
  3-(4-Hydroxyphenyl)pyruvate => L-Tyrosine. L-Tyrosine + 2-Oxoglutarate <=> 3-(4-Hydroxyphenyl)pyruvate + L-Glutamate (R00734, EC 2.6.1.1, 2.6.1.9). Catalysed by aspartate aminotransferase: KR52_10080; histidinol-phosphate aminotransferase: KR52_03820.
  L-Arogenate => L-Phenylalanine. L-Arogenate <=> L-Phenylalanine + H2O + CO2 (R00691, EC 4.2.1.51). Catalysed by prephenate dehydratase: KR52_00855.
  D-Ribose 5-phosphate => 5-Phospho-alpha-D-ribose 1-diphosphate. ATP + D-Ribose 5-phosphate <=> AMP + 5-Phospho-alpha-D-ribose 1-diphosphate (R01049, EC 2.7.6.1). Catalysed by ribose-phosphate pyrophosphokinase: KR52_08180.
  3-Methyl-2-oxobutanoic acid => alpha-Isopropylmalate. alpha-Isopropylmalate + CoA <=> Acetyl-CoA + 3-Methyl-2-oxobutanoic acid + H2O (R01213, EC 2.3.3.13). Catalysed by 2-isopropylmalate synthase: KR52_06585.
  alpha-Isopropylmalate => (2R,3S)-3-Isopropylmalate. (2R,3S)-3-Isopropylmalate <=> alpha-Isopropylmalate (R10170, EC 4.2.1.33). Catalysed by 3-isopropylmalate/(R)-2-methylmalate dehydratase large subunit: KR52_01200; 3-isopropylmalate/(R)-2-methylmalate dehydratase small subunit: KR52_01195.
  (2R,3S)-3-Isopropylmalate => 4-Methyl-2-oxopentanoate. (2R,3S)-3-Isopropylmalate + NAD+ <=> 4-Methyl-2-oxopentanoate + CO2 + NADH + H+ (R10052, EC 1.1.1.85). Catalysed by 3-isopropylmalate dehydrogenase: KR52_07015.
  L-Aspartate <=> Oxaloacetate. L-Aspartate + 2-Oxoglutarate <=> Oxaloacetate + L-Glutamate (R00355, EC 2.6.1.1). Catalysed by aspartate aminotransferase: KR52_10080.
  L-Aspartate => L-Asparagine. ATP + L-Aspartate + L-Glutamine + H2O <=> AMP + Diphosphate + L-Asparagine + L-Glutamate (R00578, EC 6.3.5.4). Catalysed by asparagine synthase (glutamine-hydrolysing): KR52_02810.
  L-Glutamate => L-Glutamine. ATP + L-Glutamate + Ammonia <=> ADP + Orthophosphate + L-Glutamine (R00253, EC 6.3.1.2). Catalysed by glutamine synthetase: KR52_10605, KR52_11440.
  Glycine <=> L-Serine. 5,10-Methylenetetrahydrofolate + Glycine + H2O <=> Tetrahydrofolate + L-Serine (R00945, EC 2.1.2.1). Catalysed by glycine hydroxymethyltransferase: KR52_01215.
  L-Serine => Pyruvate. L-Serine <=> Pyruvate + Ammonia (R00220, EC 4.3.1.19). Catalysed by threonine dehydratase: KR52_09280.
  (S)-1-Pyrroline-5-carboxylate => L-Proline. L-Proline + NAD+ <=> (S)-1-Pyrroline-5-carboxylate + NADH + H+ (R01248, EC 1.5.1.2). Catalysed by pyrroline-5-carboxylate reductase: KR52_06160.
  O-Phospho-L-serine => L-Cysteine. O-Phospho-L-serine + Hydrogen sulfide <=> L-Cysteine + Orthophosphate (R07274, EC 2.5.1.47). Catalysed by cysteine synthase: KR52_04280, KR52_06285.
  L-Histidinol => L-Histidine. L-Histidinol + 2 NAD+ + H2O <=> L-Histidine + 2 NADH + 2 H+ (R01158, EC 1.1.1.23). Catalysed by histidinol dehydrogenase: KR52_05885.
  L-Leucine <=> 4-Methyl-2-oxopentanoate. L-Leucine + 2-Oxoglutarate <=> 4-Methyl-2-oxopentanoate + L-Glutamate (R01090, EC 2.6.1.42). Catalysed by branched-chain amino acid aminotransferase: KR52_09710.

Name of this pathway: Biosynthesis of amino acids - Synechococcus sp. KORDI-52
KEGG pathway synd01230
Class: Pathway map

[Modules complete in this genome]
  Lysine biosynthesis, DAP aminotransferase pathway, aspartate => lysine (M00527)
  Valine/isoleucine biosynthesis, pyruvate => valine / 2-oxobutanoate => isoleucine (M00019)
  Cysteine biosynthesis, serine => cysteine (M00021)
  Ornithine biosynthesis, glutamate => ornithine (M00028)
  Citrate cycle, first carbon oxidation, oxaloacetate => 2-oxoglutarate (M00010)
  Glycolysis, core module involving three-carbon compounds (M00002)
  PRPP biosynthesis, ribose-5P => PRPP (M00005)
  Pentose phosphate pathway, non-oxidative phase, fructose-6P => ribose-5P (M00007)
  Proline biosynthesis, glutamate => proline (M00015)
  Threonine biosynthesis, aspartate => homoserine => threonine (M00018)
  Isoleucine biosynthesis, threonine => 2-oxobutanoate => isoleucine (M00570)
  Leucine biosynthesis, 2-oxoisovalerate => 2-oxoisocaproate (M00432)
  Arginine biosynthesis, ornithine => arginine (M00844)
